Metabolic pathways - Bactrocera dorsalis (oriental fruit fly) (part 9 of 9)
KEGG pathway bdr01100
Organism: Bactrocera dorsalis (oriental fruit fly) (Eukaryotes > Animals > Insects > Diptera)
Projected from a reference pathway through KEGG orthologs, so not all of it need apply to this organism.

Further reactions
Protein lysine <=> Protein N6-methyl-L-lysine. Protein lysine + S-Adenosyl-L-methionine <=> Protein N6-methyl-L-lysine + S-Adenosyl-L-homocysteine (R03875, EC 2.1.1.354, 2.1.1.355, 2.1.1.356, 2.1.1.357, 2.1.1.360, 2.1.1.361, 2.1.1.367, 2.1.1.60). Catalysed by [histone H3]-lysine9 N-methyltransferase (ecotropic virus integration site 1 protein): 105223870; [histone H3]-lysine4 N-trimethyltransferase ASH1L: ash1 (105229444); [histone H3]-lysine4 N-trimethyltransferase MLL1: trx (105223352); [histone H3]-lysine4 N-trimethyltransferase MLL3: 105228149; [histone H3]-lysine9 N-trimethyltransferase SUV39H: 105226084; [histone H3]-lysine9 N-trimethyltransferase EHMT: G9a (105232064); [histone H3]-lysine4 N-trimethyltransferase SETD1: Set1 (105224305); [histone H3]-lysine36 N-dimethyltransferase NSD2: NSD (105222825); [histone H3]-lysine4/36 N-trimethyltransferase SMYD: Smyd3 (105232127); [histone H3]-lysine79 N-trimethyltransferase: gpp (105228542); [histone H4]-lysine20 N-methyltransferase SETD8: Set8 (105229910); [histone H3]-lysine27 N-trimethyltransferase EZH2: E(z) (105232803); [histone H3]-lysine36 N-dimethyltransferase SETMAR: 105226258, 125777334, 125780345; calmodulin-lysine N-methyltransferase: 105229237.
Protein N6-methyl-L-lysine <=> Protein N6,N6-dimethyl-L-lysine. S-Adenosyl-L-methionine + Protein N6-methyl-L-lysine <=> S-Adenosyl-L-homocysteine + Protein N6,N6-dimethyl-L-lysine (R04866, EC 2.1.1.354, 2.1.1.355, 2.1.1.356, 2.1.1.357, 2.1.1.360, 2.1.1.60). Catalysed by [histone H3]-lysine4 N-trimethyltransferase ASH1L: ash1; [histone H3]-lysine4 N-trimethyltransferase MLL1: trx; [histone H3]-lysine4 N-trimethyltransferase MLL3: 105228149; [histone H3]-lysine9 N-trimethyltransferase SUV39H: 105226084; [histone H3]-lysine9 N-trimethyltransferase EHMT: G9a; [histone H3]-lysine4 N-trimethyltransferase SETD1: Set1; [histone H3]-lysine36 N-dimethyltransferase NSD2: NSD; [histone H3]-lysine4/36 N-trimethyltransferase SMYD: Smyd3; [histone H3]-lysine79 N-trimethyltransferase: gpp; [histone H3]-lysine27 N-trimethyltransferase EZH2: E(z); [histone H3]-lysine36 N-dimethyltransferase SETMAR: 105226258, 125777334, 125780345; calmodulin-lysine N-methyltransferase: 105229237.
Protein N6,N6-dimethyl-L-lysine <=> Protein N6,N6,N6-trimethyl-L-lysine. S-Adenosyl-L-methionine + Protein N6,N6-dimethyl-L-lysine <=> S-Adenosyl-L-homocysteine + Protein N6,N6,N6-trimethyl-L-lysine (R04867, EC 2.1.1.354, 2.1.1.355, 2.1.1.356, 2.1.1.360, 2.1.1.366, 2.1.1.60). Catalysed by [histone H3]-lysine4 N-trimethyltransferase ASH1L: ash1; [histone H3]-lysine4 N-trimethyltransferase MLL1: trx; [histone H3]-lysine4 N-trimethyltransferase MLL3: 105228149; [histone H3]-lysine9 N-trimethyltransferase SUV39H: 105226084; [histone H3]-lysine9 N-trimethyltransferase EHMT: G9a; [histone H3]-N6,N6-dimethyl-lysine9 N-methyltransferase: egg (105225468); [histone H3]-lysine4 N-trimethyltransferase SETD1: Set1; [histone H3]-lysine36 N-dimethyltransferase NSD2: NSD; [histone H3]-lysine4/36 N-trimethyltransferase SMYD: Smyd3; [histone H3]-lysine79 N-trimethyltransferase: gpp; [histone H3]-lysine27 N-trimethyltransferase EZH2: E(z); calmodulin-lysine N-methyltransferase: 105229237.
Glutaminyl-tRNA <=> L-Glutamyl-tRNA(Gln). Glutaminyl-tRNA + L-Glutamate + Orthophosphate + ADP <=> L-Glutamyl-tRNA(Gln) + L-Glutamine + ATP + H2O (R03905, EC 6.3.5.7). Catalysed by aspartyl-tRNA(Asn)/glutamyl-tRNA(Gln) amidotransferase subunit A: GatA (105232578); aspartyl-tRNA(Asn)/glutamyl-tRNA(Gln) amidotransferase subunit B: GatB (105227598); aspartyl-tRNA(Asn)/glutamyl-tRNA(Gln) amidotransferase subunit C: GatC (125780262).
3-Hydroxyisovaleryl-CoA <=> 3-Methylcrotonyl-CoA. 3-Hydroxyisovaleryl-CoA <=> 3-Methylcrotonyl-CoA + H2O (R04137, EC 4.2.1.17). Catalysed by enoyl-CoA hydratase: Echs1; enoyl-CoA hydratase / long-chain 3-hydroxyacyl-CoA dehydrogenase: Mtpalpha.
2-Acyl-1-alkyl-sn-glycero-3-phosphate <=> 1-Alkyl-2-acylglycerol. 2-Acyl-1-alkyl-sn-glycero-3-phosphate + H2O <=> 1-Alkyl-2-acylglycerol + Orthophosphate (R04162, EC 3.1.3.4). Catalysed by phospholipid phosphatase: 105227846, 105227847, 105227848, 105227849, 105231008, 105231727.
Globoside <=> alpha-D-Galactosyl-(1->4)-beta-D-galactosyl-(1->4)-beta-D-glucosyl-(1<->1)-ceramide. alpha-D-Galactosyl-(1->4)-beta-D-galactosyl-(1->4)-beta-D-glucosyl-(1<->1)-ceramide + N-Acetyl-D-galactosamine <=> Globoside + H2O (R04184, EC 3.2.1.52). Catalysed by hexosaminidase: Hexo1, Hexo2, 105227151, 105229216.
(2S,3S)-3-Hydroxy-2-methylbutanoyl-CoA <=> 2-Methylacetoacetyl-CoA. (2S,3S)-3-Hydroxy-2-methylbutanoyl-CoA + NAD+ <=> 2-Methylacetoacetyl-CoA + NADH + H+ (R04203, EC 1.1.1.178, 1.1.1.35). Catalysed by 3-hydroxyacyl-CoA dehydrogenase / 3-hydroxy-2-methylbutyryl-CoA dehydrogenase: scu (105227468).
(2S,3S)-3-Hydroxy-2-methylbutanoyl-CoA <=> 2-Methylbut-2-enoyl-CoA. (2S,3S)-3-Hydroxy-2-methylbutanoyl-CoA <=> 2-Methylbut-2-enoyl-CoA + H2O (R04204, EC 4.2.1.17). Catalysed by enoyl-CoA hydratase: Echs1; enoyl-CoA hydratase / long-chain 3-hydroxyacyl-CoA dehydrogenase: Mtpalpha.
2-Methylbut-2-enoyl-CoA <=> (S)-2-Methylbutanoyl-CoA. (S)-2-Methylbutanoyl-CoA + Acceptor <=> 2-Methylbut-2-enoyl-CoA + Reduced acceptor (R03172, EC 1.3.8.1, 1.3.8.5, 1.3.8.7). Catalysed by butyryl-CoA dehydrogenase: Arc42; acyl-CoA dehydrogenase: Mcad; short-chain 2-methylacyl-CoA dehydrogenase: 105227875.
2-Aminoethylphosphonate <=> CMP-2-aminoethylphosphonate. CTP + 2-Aminoethylphosphonate <=> Diphosphate + CMP-2-aminoethylphosphonate (R04247, EC 2.7.7.14). Catalysed by ethanolamine-phosphate cytidylyltransferase: Pect.
CMP-2-aminoethylphosphonate <=> Diacylglyceryl-2-aminoethylphosphonate. CMP-2-aminoethylphosphonate + 1,2-Diacyl-sn-glycerol <=> CMP + Diacylglyceryl-2-aminoethylphosphonate (R04920, EC 2.7.8.1). Catalysed by ethanolaminephosphotransferase: bbc, 105232328, 105233389.
O-1-Alk-1-enyl-2-acyl-sn-glycero-3-phosphoethanolamine <=> 1-Alkyl-2-acylglycerophosphoethanolamine. 1-Alkyl-2-acylglycerophosphoethanolamine + 2 Ferrocytochrome b5 + Oxygen + 2 H+ <=> O-1-Alk-1-enyl-2-acyl-sn-glycero-3-phosphoethanolamine + 2 Ferricytochrome b5 + 2 H2O (R04571, EC 1.14.19.77). Catalysed by plasmanylethanolamine desaturase: Kua (105224062).
O-1-Alk-1-enyl-2-acyl-sn-glycero-3-phosphoethanolamine <=> 1-Alkenyl-2-acylglycerol. O-1-Alk-1-enyl-2-acyl-sn-glycero-3-phosphoethanolamine + CMP <=> 1-Alkenyl-2-acylglycerol + CDP-ethanolamine (R07384, EC 2.7.8.1). Catalysed by ethanolaminephosphotransferase: bbc, 105232328, 105233389.
O-1-Alk-1-enyl-2-acyl-sn-glycero-3-phosphoethanolamine <=> 2-Acyl-1-(1-alkenyl)-sn-glycero-3-phosphate. O-1-Alk-1-enyl-2-acyl-sn-glycero-3-phosphoethanolamine + H2O <=> 2-Acyl-1-(1-alkenyl)-sn-glycero-3-phosphate + Ethanolamine (R07385, EC 3.1.4.4). Catalysed by phospholipase D1/2: Pld.
Phosphatidylinositol-3,4,5-trisphosphate <=> 1-Phosphatidyl-D-myo-inositol 4,5-bisphosphate. ATP + 1-Phosphatidyl-D-myo-inositol 4,5-bisphosphate <=> ADP + Phosphatidylinositol-3,4,5-trisphosphate (R04545, EC 2.7.1.153). Catalysed by phosphatidylinositol-4,5-bisphosphate 3-kinase catalytic subunit alpha/beta/delta: Pi3K92E (105233251).
D-Galactosyl-N-acetyl-D-galactosaminyl-(N-acetylneuraminyl)-D-galactosyl-D-glucosylceramide <=> N-Acetyl-D-galactosaminyl-(N-acetylneuraminyl)-D-galactosyl-D-glucosylceramide. D-Galactosyl-N-acetyl-D-galactosaminyl-(N-acetylneuraminyl)-D-galactosyl-D-glucosylceramide + H2O <=> N-Acetyl-D-galactosaminyl-(N-acetylneuraminyl)-D-galactosyl-D-glucosylceramide + D-Galactose (R04633, EC 3.2.1.23). Catalysed by beta-galactosidase: 105223217, 105225659.
N-Acetyl-D-galactosaminyl-(N-acetylneuraminyl)-D-galactosyl-D-glucosylceramide <=> GM3. N-Acetyl-D-galactosaminyl-(N-acetylneuraminyl)-D-galactosyl-D-glucosylceramide + H2O <=> GM3 + N-Acetyl-D-galactosamine (R04586, EC 3.2.1.52). Catalysed by hexosaminidase: Hexo1, Hexo2, 105227151, 105229216.
5-Hydroxyindoleacetaldehyde <=> 5-Hydroxyindoleacetate. 5-Hydroxyindoleacetaldehyde + NAD+ + H2O <=> 5-Hydroxyindoleacetate + H+ + NADH (R04903, EC 1.2.1.3). Catalysed by aldehyde dehydrogenase (NAD+): 105224514, Aldh; aldehyde dehydrogenase family 7 member A1: Aldh7A1.
5-Hydroxykynurenamine <=> 4,6-Dihydroxyquinoline. 5-Hydroxykynurenamine + H2O + Oxygen <=> 4,6-Dihydroxyquinoline + Ammonia + Hydrogen peroxide + H2O (R04908, EC 1.4.3.4). Catalysed by monoamine oxidase: shps.
5-Hydroxykynurenamine <=> 5-Hydroxykynurenine. 5-Hydroxykynurenamine + CO2 <=> 5-Hydroxykynurenine (R04909, EC 4.1.1.28). Catalysed by aromatic-L-amino-acid/L-tryptophan decarboxylase: 105222255.
Se-Methyl-L-selenocysteine <=> Methaneselenol. Se-Methyl-L-selenocysteine + H2O <=> Pyruvate + Ammonia + Methaneselenol (R09366, EC 4.4.1.1, 4.4.1.13). Catalysed by kynurenine---oxoglutarate transaminase / cysteine-S-conjugate beta-lyase / glutamine---phenylpyruvate transaminase: Kyat; cystathionine gamma-lyase: Cth.
L-Selenocystathionine <=> Selenohomocysteine. L-Selenocystathionine + H2O <=> Selenohomocysteine + Ammonia + Pyruvate (R04941, EC 4.4.1.13). Catalysed by kynurenine---oxoglutarate transaminase / cysteine-S-conjugate beta-lyase / glutamine---phenylpyruvate transaminase: Kyat.
L-Selenomethionine <=> Methaneselenol. L-Selenomethionine + H2O <=> Methaneselenol + Ammonia + 2-Oxobutanoate (R04770, EC 4.4.1.1). Catalysed by cystathionine gamma-lyase: Cth.
L-Selenomethionine <=> Selenomethionyl-tRNA(Met). ATP + L-Selenomethionine + tRNA(Met) <=> AMP + Diphosphate + Selenomethionyl-tRNA(Met) (R04773, EC 6.1.1.10). Catalysed by methionyl-tRNA synthetase: MetRS-m (105225758), MetRS (105230538).
D-Urobilinogen <=> Bilirubin beta-diglucuronide. Bilirubin beta-diglucuronide + 2 H2O + 3 Reduced acceptor <=> D-Urobilinogen + 2 D-Glucuronate + 3 Acceptor (R04979, EC 3.2.1.31). Catalysed by beta-glucuronidase: 105223262, 105223785.
GA1 <=> GA2. GA1 + H2O <=> GA2 + D-Galactose (R05112, EC 3.2.1.23). Catalysed by beta-galactosidase: 105223217, 105225659.
GA2 <=> Lactosylceramide. GA2 + H2O <=> Lactosylceramide + N-Acetyl-D-galactosamine (R03492, EC 3.2.1.52). Catalysed by hexosaminidase: Hexo1, Hexo2, 105227151, 105229216.
trans-3-Chloroacrylic acid <=> trans-3-Chloroallyl aldehyde. trans-3-Chloroallyl aldehyde + H2O <=> trans-3-Chloroacrylic acid + 2 H+ (R05237, EC 1.2.1.3). Catalysed by aldehyde dehydrogenase (NAD+): 105224514, Aldh.
trans-3-Chloroallyl aldehyde <=> trans-3-Chloro-2-propene-1-ol. trans-3-Chloro-2-propene-1-ol + NAD+ <=> trans-3-Chloroallyl aldehyde + NADH + H+ (R05233, EC 1.1.1.1). Catalysed by alcohol dehydrogenase: 105232983, 105232985; S-(hydroxymethyl)glutathione dehydrogenase / alcohol dehydrogenase: Fdh.
cis-3-Chloroacrylic acid <=> cis-3-Chloroallyl aldehyde. cis-3-Chloroallyl aldehyde + H2O <=> cis-3-Chloroacrylic acid + 2 H+ (R05238, EC 1.2.1.3). Catalysed by aldehyde dehydrogenase (NAD+): 105224514, Aldh.
cis-3-Chloroallyl aldehyde <=> cis-3-Chloro-2-propene-1-ol. cis-3-Chloro-2-propene-1-ol + NAD+ <=> cis-3-Chloroallyl aldehyde + NADH + H+ (R05234, EC 1.1.1.1). Catalysed by alcohol dehydrogenase: 105232983, 105232985; S-(hydroxymethyl)glutathione dehydrogenase / alcohol dehydrogenase: Fdh.
Chloroacetic acid <=> Chloroacetaldehyde. Chloroacetaldehyde + NAD+ + H2O <=> Chloroacetic acid + NADH + H+ (R05286, EC 1.2.1.3). Catalysed by aldehyde dehydrogenase (NAD+): 105224514, Aldh.
Reduced riboflavin <=> Riboflavin. Reduced riboflavin + NADP+ <=> Riboflavin + NADPH + H+ (R05707, EC 1.5.1.30). Catalysed by biliverdin reductase / flavin reductase: 105231095.
1-Phosphatidyl-1D-myo-inositol 3,5-bisphosphate <=> 1-Phosphatidyl-1D-myo-inositol 3-phosphate. ATP + 1-Phosphatidyl-1D-myo-inositol 3-phosphate <=> ADP + 1-Phosphatidyl-1D-myo-inositol 3,5-bisphosphate (R05802, EC 2.7.1.150). Catalysed by 1-phosphatidylinositol-3-phosphate 5-kinase: 105230700.
L-Allothreonine <=> Glycine. L-Allothreonine <=> Glycine + Acetaldehyde (R06171, EC 4.1.2.48). Catalysed by threonine aldolase: 105226796.
1-(1-Alkenyl)-sn-glycero-3-phosphoethanolamine <=> O-1-Alk-1-enyl-2-acyl-sn-glycero-3-phosphoethanolamine. O-1-Alk-1-enyl-2-acyl-sn-glycero-3-phosphoethanolamine + H2O <=> 1-(1-Alkenyl)-sn-glycero-3-phosphoethanolamine + Carboxylate (R07379, EC 3.1.1.4). Catalysed by secretory phospholipase A2: sPLA2, GXIVsPLA2, GIIIspla2, 105232554, 105234072; calcium-independent phospholipase A2: iPLA2-VIA.
9-cis-Retinol <=> 9-cis-Retinal. 9-cis-Retinol + NADP+ <=> 9-cis-Retinal + NADPH + H+ (R08383, EC 1.1.1.-). Catalysed by dehydrogenase/reductase SDR family member 4: Dhrs4.
N-Acetyl-D-galactosamine <=> N-Acetyl-alpha-D-galactosamine 1-phosphate. N-Acetyl-D-galactosamine + ATP <=> N-Acetyl-alpha-D-galactosamine 1-phosphate + ADP (R08967, EC 2.7.1.157). Catalysed by N-acetylgalactosamine kinase: Galk (105227482), 125778728.
FADH2 <=> FAD. FAD + NADPH + H+ <=> FADH2 + NADP+ (R09520, EC 1.5.1.30). Catalysed by biliverdin reductase / flavin reductase: 105231095.
Phosphatidylinositol-3,4,5-trisphosphate <=> 1-Phosphatidyl-1D-myo-inositol 3,4-bisphosphate. Phosphatidylinositol-3,4,5-trisphosphate + H2O <=> 1-Phosphatidyl-1D-myo-inositol 3,4-bisphosphate + Orthophosphate (R09827, EC 3.1.3.36). Catalysed by inositol polyphosphate 5-phosphatase INPP5B/F: Ocrl; inositol polyphosphate 5-phosphatase INPP5E: INPP5E; synaptojanin: Synj.
Leukotriene C4 <=> Leukotriene D4. Leukotriene C4 + H2O <=> Leukotriene D4 + L-Glutamate (R09875, EC 3.4.19.14). Catalysed by gamma-glutamyltranspeptidase / glutathione hydrolase / leukotriene-C4 hydrolase: 105221878, 105221880, 105228304, 105228305.
2,3-Epoxymenaquinone <=> Menaquinol. 2,3-Epoxymenaquinone + Gla protein + H2O <=> Menaquinol + Gla protein precursor + CO2 + Oxygen (R09991, EC 4.1.1.90). Catalysed by vitamin K-dependent gamma-carboxylase: 105223278.
2,3-Epoxymenaquinone <=> Menaquinone. 2,3-Epoxymenaquinone + Dithiothreitol <=> Menaquinone + Oxidized dithiothreitol + H2O (R09992, EC 1.17.4.4). Catalysed by vitamin-K-epoxide reductase (warfarin-sensitive): Vkor.
Very-long-chain (3R)-3-hydroxyacyl-CoA <=> Very-long-chain 3-oxoacyl-CoA. Very-long-chain (3R)-3-hydroxyacyl-CoA + NADP+ <=> Very-long-chain 3-oxoacyl-CoA + NADPH + H+ (R10826, EC 1.1.1.330). Catalysed by 17beta-estradiol 17-dehydrogenase / very-long-chain 3-oxoacyl-CoA reductase: spidey.
Very-long-chain (3R)-3-hydroxyacyl-CoA <=> Very-long-chain trans-2,3-dehydroacyl-CoA. Very-long-chain (3R)-3-hydroxyacyl-CoA <=> Very-long-chain trans-2,3-dehydroacyl-CoA + H2O (R10827, EC 4.2.1.134). Catalysed by very-long-chain (3R)-3-hydroxyacyl-CoA dehydratase: Hacd1 (105222055).
1-Phosphatidyl-1D-myo-inositol 3,5-bisphosphate <=> 1-Phosphatidyl-1D-myo-inositol 5-phosphate. 1-Phosphatidyl-1D-myo-inositol 3,5-bisphosphate + H2O <=> 1-Phosphatidyl-1D-myo-inositol 5-phosphate + Orthophosphate (R10928, EC 3.1.3.95). Catalysed by myotubularin-related protein 1/2: mtm (105225654); myotubularin-related protein 3/4: 105227489; myotubularin-related protein 6/7/8: Mtmr6 (105230499); myotubularin-related protein 14: EDTP (105229147).
(S)-2-Aminobutanoate <=> 2-Oxobutanoate. (S)-2-Aminobutanoate + 2-Oxoglutarate <=> 2-Oxobutanoate + L-Glutamate (R10991, EC 2.6.1.42). Catalysed by branched-chain amino acid aminotransferase: Bcat.
(S)-2-Aminobutanoate <=> 2-Oxobutanoate. L-Alanine + 2-Oxobutanoate <=> Pyruvate + (S)-2-Aminobutanoate (R10992, EC 2.6.1.44). Catalysed by alanine-glyoxylate transaminase / (R)-3-amino-2-methylpropionate-pyruvate transaminase: 105227212.
(S)-2-Aminobutanoate <=> gamma-L-Glutamyl-L-2-aminobutyrate. ATP + L-Glutamate + (S)-2-Aminobutanoate <=> ADP + Orthophosphate + gamma-L-Glutamyl-L-2-aminobutyrate (R10993, EC 6.3.2.2). Catalysed by glutamate---cysteine ligase catalytic subunit: 105222212, 125778341; glutamate---cysteine ligase regulatory subunit: Gclm.
gamma-L-Glutamyl-L-2-aminobutyrate <=> Ophthalmate. ATP + gamma-L-Glutamyl-L-2-aminobutyrate + Glycine <=> ADP + Orthophosphate + Ophthalmate (R10994, EC 6.3.2.3). Catalysed by glutathione synthase: 105222861.
1-Phosphatidyl-1D-myo-inositol 3,5-bisphosphate <=> 1-Phosphatidyl-1D-myo-inositol 3-phosphate. 1-Phosphatidyl-1D-myo-inositol 3,5-bisphosphate + H2O <=> 1-Phosphatidyl-1D-myo-inositol 3-phosphate + Orthophosphate (R12124, EC 3.1.3.-). Catalysed by phosphatidylinositol 3,5-bisphosphate 5-phosphatase: FIG4 (105223391).
Polyprenol <=> Dolichol. Dolichol + NADP+ <=> Polyprenol + NADPH + H+ (R12299, EC 1.3.1.94). Catalysed by 3-oxo-5-alpha-steroid 4-dehydrogenase 3 / polyprenol reductase: 105223089.
Dolichol <=> Dolichyl phosphate. CTP + Dolichol <=> CDP + Dolichyl phosphate (R01018, EC 2.7.1.108). Catalysed by dolichol kinase: Dolk (105229380).
Dolichal <=> ditrans,polycis-Polyprenal. Dolichal + NADP+ <=> ditrans,polycis-Polyprenal + NADPH + H+ (R13444, EC 1.3.1.94). Catalysed by 3-oxo-5-alpha-steroid 4-dehydrogenase 3 / polyprenol reductase: 105223089.
C22972 <=> C22966 + Hexadecanoic acid. C22972 + H2O <=> C22966 + Hexadecanoic acid (R12687, EC 3.-.-.-). Catalysed by GPI inositol-deacylase: 105228186.
C22966 <=> C22967. C22966 + H2O <=> C22967 + Unsaturated fatty acid (R13395, EC 3.1.1.-). Catalysed by post-GPI attachment to proteins factor 3: PGAP3.
Acyl-[acyl-carrier protein] + Malonyl-[acyl-carrier protein] <=> 3-Oxoacyl-[acyl-carrier protein] + CO2 + Acyl-carrier protein (R02768, EC 2.3.1.179). Catalysed by 3-oxoacyl-[acyl-carrier-protein] synthase II: 105234158.

Other genes on the map
105230240: cytochrome b-c1 complex subunit Rieske, mitochondrial [K00411; EC 7.1.1.8]
RFeSP (105232363): cytochrome b-c1 complex subunit Rieske, mitochondrial [K00411; EC 7.1.1.8]
125780307: LOW QUALITY PROTEIN: cytochrome b-like [K00412]
CYTB (4657580): cytochrome b [K00412]
Cyt-c1 (105233695): cytochrome c1, heme protein, mitochondrial [K00413]
UQCR-C2 (105230078): cytochrome b-c1 complex subunit 2, mitochondrial [K00415]
105228188: cytochrome b-c1 complex subunit 6, mitochondrial [K00416]
UQCR-Q (105233525): cytochrome b-c1 complex subunit 8 [K00418]
ox (125777892): cytochrome b-c1 complex subunit 9 [K00419]
UQCR-6.4 (105224671): uncharacterized protein LOC105224671 [K00420]
105231732: acyl-CoA Delta-9 desaturase [K00507; EC 1.14.19.1]
105231784: acyl-CoA Delta-9 desaturase [K00507; EC 1.14.19.1]
105231786: acyl-CoA Delta-9 desaturase [K00507; EC 1.14.19.1]
105231787: acyl-CoA Delta-9 desaturase [K00507; EC 1.14.19.1]
105232584: acyl-CoA Delta-9 desaturase [K00507; EC 1.14.19.1]
105233729: acyl-CoA Delta-9 desaturase [K00507; EC 1.14.19.1]
Hsepi (105230624): D-glucuronyl C5-epimerase B [K01793; EC 5.1.3.17]
ATP8 (4657573): ATP synthase F0 subunit 8 [K02125]
ATP6 (4657577): ATP synthase F0 subunit 6 [K02126]
ATPsynB (105226437): ATP synthase subunit b, mitochondrial [K02127]
ATPsynC (105232504): ATP synthase lipid-binding protein, mitochondrial [K02128]
ATPsynE (105233788): ATP synthase subunit e, mitochondrial [K02129]
ATPsynF (105223048): putative ATP synthase subunit f, mitochondrial [K02130]
ATPsynCF6 (105231895): ATP synthase-coupling factor 6, mitochondrial [K02131]
blw (105229678): ATP synthase subunit alpha, mitochondrial [K02132]
105223461: ATP synthase subunit beta, mitochondrial [K02133; EC 7.1.2.2]
105224844: ATP synthase subunit beta, mitochondrial [K02133; EC 7.1.2.2]
105233254: ATP synthase subunit beta, mitochondrial isoform X1 [K02133; EC 7.1.2.2]
ATPsyndelta (105228336): ATP synthase subunit delta, mitochondrial [K02134]
sun (105223190): protein stunted [K02135]
ATPsyngamma (105222565): ATP synthase subunit gamma, mitochondrial [K02136]
ATPsynO (105225998): ATP synthase subunit O, mitochondrial [K02137]
ATPsynD (105226383): ATP synthase subunit d, mitochondrial [K02138]
ATPsynG (105227030): ATP synthase subunit g, mitochondrial [K02140]
VhaSFD (105233539): V-type proton ATPase subunit H isoform X1 [K02144]
105230728: V-type proton ATPase catalytic subunit A [K02145; EC 7.1.2.2]
105230732: V-type proton ATPase catalytic subunit A [K02145; EC 7.1.2.2]
105230813: V-type proton ATPase catalytic subunit A [K02145; EC 7.1.2.2]
VhaAC39-1 (105224126): V-type proton ATPase subunit d 1 [K02146]
Vha55 (105232543): V-type proton ATPase subunit B [K02147]
Vha44 (105227744): V-type proton ATPase subunit C isoform X1 [K02148]
105226409: V-type proton ATPase subunit D 2 [K02149]
105232044: V-type proton ATPase subunit D 1 [K02149]
Vha26 (105230466): V-type proton ATPase subunit E [K02150]
Vha14-1 (105229409): V-type proton ATPase subunit F 1 isoform X2 [K02151]
115066601: V-type proton ATPase subunit F [K02151]
105227429: V-type proton ATPase subunit G 1 [K02152]
Vha13 (105230911): V-type proton ATPase subunit G [K02152]
105232161: V-type proton ATPase subunit G [K02152]
VhaM9.7-a (105227495): V-type proton ATPase subunit e [K02153]
VhaM9.7-b (105229479): V-type proton ATPase subunit e [K02153]
Vha100-1 (105227547): V-type proton ATPase 116 kDa subunit a 1 isoform X2 [K02154]
Vha100-5 (105227818): V-type proton ATPase 116 kDa subunit a 1 [K02154]
Vha100-3 (105230552): V-type proton ATPase 116 kDa subunit a 1 [K02154]
105231748: V-type proton ATPase 116 kDa subunit a 1 [K02154]
105231749: V-type proton ATPase 116 kDa subunit a 1 [K02154]
105231750: V-type proton ATPase 116 kDa subunit a1-like [K02154]
Vha16-1 (105230160): V-type proton ATPase 16 kDa proteolipid subunit c [K02155]
125777761: LOW QUALITY PROTEIN: cytochrome c oxidase subunit 1-like [K02256; EC 7.1.1.9]
COX1 (4657575): cytochrome c oxidase subunit I [K02256; EC 7.1.1.9]
Cox11 (105224722): cytochrome c oxidase assembly protein COX11, mitochondrial [K02258]
COX2 (4657574): cytochrome c oxidase subunit II [K02261]
125779548: LOW QUALITY PROTEIN: cytochrome c oxidase subunit 3-like [K02262]
COX3 (4657572): cytochrome c oxidase subunit III [K02262]
105221883: cytochrome c oxidase subunit 4 isoform 1, mitochondrial [K02263]
COX4 (105232394): cytochrome c oxidase subunit 4 isoform 1, mitochondrial [K02263]
105226066: cytochrome c oxidase subunit 5A, mitochondrial [K02264]
105226068: cytochrome c oxidase subunit 5A, mitochondrial [K02264]
105232361: cytochrome c oxidase subunit 5B, mitochondrial [K02265]
105232364: cytochrome c oxidase subunit 5B, mitochondrial [K02265]
levy (105230504): cytochrome c oxidase subunit 6A, mitochondrial [K02266]
105233420: uncharacterized protein LOC105233420 isoform X1 [K02266]
105229776: cytochrome c oxidase subunit 6B2 [K02267]
125775251: uncharacterized protein LOC125775251 [K02267]
cype (105224872): cytochrome c oxidase subunit 6C [K02268]
COX6CL (125778287): cytochrome c oxidase subunit 6C [K02268]
COX7A (105231067): cytochrome c oxidase subunit 7A, mitochondrial [K02270]
105229962: cytochrome c oxidase subunit 7C, mitochondrial [K02272]
COX8 (105229477): uncharacterized protein LOC105229477 [K02273]
Oscillin (105234126): glucosamine-6-phosphate isomerase isoform X1 [K02564; EC 3.5.99.6]
sfl (105234012): bifunctional heparan sulfate N-deacetylase/N-sulfotransferase [K02577; EC 3.5.1.-, 2.8.2.8]
105226456: acetyl-coenzyme A transporter 1 [K03372; EC 2.3.1.-]
VhaPPA1-1 (105230274): V-type proton ATPase 21 kDa proteolipid subunit c'' [K03661]
VhaAC45 (105225418): V-type proton ATPase subunit S1 [K03662]
105231147: V-type proton ATPase subunit S1 [K03662]
ND-18 (105226165): NADH dehydrogenase [ubiquinone] iron-sulfur protein 4, mitochondrial [K03937]
ND-15 (105229292): NADH dehydrogenase [ubiquinone] iron-sulfur protein 5 [K03938]
105232480: NADH dehydrogenase [ubiquinone] iron-sulfur protein 6, mitochondrial [K03939]
105232485: NADH dehydrogenase [ubiquinone] iron-sulfur protein 6, mitochondrial [K03939]
ND-MWFE (105233844): uncharacterized protein LOC105233844 [K03945]
ND-B8 (105223694): NADH dehydrogenase [ubiquinone] 1 alpha subcomplex subunit 2 [K03946]
ND-MLRQ (105232992): cytochrome c oxidase subunit NDUFA4 [K03948]
ND-13B (105222452): NADH dehydrogenase [ubiquinone] 1 alpha subcomplex subunit 5 [K03949]
ND-B14 (105226702): NADH dehydrogenase [ubiquinone] 1 alpha subcomplex subunit 6 [K03950]
ND-B14.5A (105232009): NADH dehydrogenase [ubiquinone] 1 alpha subcomplex subunit 7 [K03951]
ND-19 (105225368): NADH dehydrogenase [ubiquinone] 1 alpha subcomplex subunit 8 [K03952]
ND-39 (105229484): NADH dehydrogenase [ubiquinone] 1 alpha subcomplex subunit 9, mitochondrial [K03953]
ND-42 (105230360): NADH dehydrogenase [ubiquinone] 1 alpha subcomplex subunit 10, mitochondrial [K03954]
ND-ACP (105232863): acyl carrier protein, mitochondrial isoform X1 [K03955]
ND-B14.7 (105230635): uncharacterized protein LOC105230635 [K03956]
ND-MNLL (105224238): NADH dehydrogenase [ubiquinone] 1 beta subcomplex subunit 1 [K03957]
ND-B12 (105224540): NADH dehydrogenase [ubiquinone] 1 beta subcomplex subunit 3 [K03959]
ND-B15 (105228405): uncharacterized protein LOC105228405 [K03960]
ND-SGDH (105227131): NADH dehydrogenase [ubiquinone] 1 beta subcomplex subunit 5, mitochondrial [K03961]
ND-B17 (105229084): uncharacterized protein LOC105229084 [K03962]
ND-B18 (105223176): NADH dehydrogenase [ubiquinone] 1 beta subcomplex subunit 7 [K03963]
ND-ASHI (105233469): NADH dehydrogenase [ubiquinone] 1 beta subcomplex subunit 8, mitochondrial [K03964]
ND-B22 (105232325): NADH dehydrogenase [ubiquinone] 1 beta subcomplex subunit 9 [K03965]
ND-PDSW (105229289): NADH dehydrogenase [ubiquinone] 1 beta subcomplex subunit 10 [K03966]
ND-B14.5B (105229215): NADH dehydrogenase [ubiquinone] 1 subunit C2 [K03968]
GAA1 (105224982): glycosylphosphatidylinositol anchor attachment 1 protein [K05289]
PIG-K (105228584): putative GPI-anchor transamidase [K05290]
PIG-T (105225201): GPI transamidase component PIG-T [K05292]
PIG-U (105228492): phosphatidylinositol glycan anchor biosynthesis class U protein [K05293]
105233537: cytochrome c-2 [K08738]
Cyt-c-p (105233538): cytochrome c-2 [K08738]
NP15.6 (109579182): NADH dehydrogenase [ubiquinone] 1 beta subcomplex subunit 11, mitochondrial [K11351]
ND-B17.2 (105232515): probable NADH dehydrogenase [ubiquinone] 1 alpha subcomplex subunit 12 [K11352]
ND-B16.6 (105230379): NADH dehydrogenase [ubiquinone] 1 alpha subcomplex subunit 13 [K11353]
105225301: cytochrome P450 307a1 [K14939]
105222198: 6-phosphofructo-2-kinase/fructose-2, 6-bisphosphatase 1 isoform X2 [K19029; EC 2.7.1.105, 3.1.3.46]
Tdc2 (105230617): aromatic-L-amino-acid decarboxylase [K22329; EC 4.1.1.25]

Modules complete in this genome
Serine biosynthesis, glycerate-3P => serine (M00020)
GABA (gamma-Aminobutyrate) shunt (M00027)
C10-C20 isoprenoid biosynthesis, non-plant eukaryotes (M00367)
Methionine degradation (M00035)
Ubiquinone biosynthesis, eukaryotes, 4-hydroxybenzoate + polyprenyl-PP => ubiquinone (M00128)
Pyrimidine degradation, uracil => beta-alanine, thymine => 3-aminoisobutanoate (M00046)
De novo purine biosynthesis, PRPP + glutamine => IMP (M00048)
Adenine ribonucleotide biosynthesis, IMP => ADP,ATP (M00049)
Guanine ribonucleotide biosynthesis, IMP => GDP,GTP (M00050)
Inositol phosphate metabolism, PI=> PIP2 => Ins(1,4,5)P3 => Ins(1,3,4,5)P4 (M00130)
Inositol phosphate metabolism, Ins(1,3,4,5)P4 => Ins(1,3,4)P3 => myo-inositol (M00131)
Polyamine biosynthesis, arginine => ornithine => putrescine (M00134)
Deoxyribonucleotide biosynthesis, ADP/GDP/CDP/UDP => dATP/dGTP/dCTP/dUTP (M00053)
Methionine salvage pathway (M00034)
Leucine degradation, leucine => acetoacetate + acetyl-CoA (M00036)
beta-Oxidation, acyl-CoA synthesis (M00086)
C1-unit interconversion, eukaryotes (M00141)
NADH:ubiquinone oxidoreductase, mitochondria (M00142)
N-glycan precursor biosynthesis (M00055)
Glycosaminoglycan biosynthesis, linkage tetrasaccharide (M00057)
Glycosaminoglycan biosynthesis, heparan sulfate backbone (M00059)
Cysteine biosynthesis, homocysteine + serine => cysteine (M00338)
Tyrosine degradation, tyrosine => homogentisate (M00044)
NADH dehydrogenase (ubiquinone) Fe-S protein/flavoprotein complex, mitochondria (M00143)
Succinate dehydrogenase (ubiquinone) (M00148)
Citrate cycle, first carbon oxidation, oxaloacetate => 2-oxoglutarate (M00010)
Citrate cycle, second carbon oxidation, 2-oxoglutarate => oxaloacetate (M00011)
Glycolysis, core module involving three-carbon compounds (M00002)
Gluconeogenesis, oxaloacetate => fructose-6P (M00003)
Pentose phosphate pathway (Pentose phosphate cycle) (M00004)
PRPP biosynthesis, ribose-5P => PRPP (M00005)
Pentose phosphate pathway, oxidative phase, glucose-6P => ribulose-5P (M00006)
Glycolysis (Embden-Meyerhof pathway), glucose => pyruvate (M00001)
Glutathione biosynthesis, glutamate => glutathione (M00118)
Fatty acid elongation in endoplasmic reticulum (M00415)
Pentose phosphate pathway, non-oxidative phase, fructose-6P => ribose-5P (M00007)
Citrate cycle (TCA cycle, Krebs cycle) (M00009)
Malonate semialdehyde pathway, propanoyl-CoA => acetyl-CoA (M00013)
Glucuronate pathway (uronate pathway) (M00014)
Proline biosynthesis, glutamate => proline (M00015)
Coenzyme A biosynthesis, pantothenate => CoA (M00120)
C5 isoprenoid biosynthesis, mevalonate pathway (M00095)
Sphingosine biosynthesis (M00099)
Sphingosine degradation (M00100)
Cytochrome bc1 complex respiratory unit (M00151)
UDP-Glc biosynthesis, Glc => UDP-Glc (M00549)
Glycine cleavage system (M00621)
Galactose degradation, Leloir pathway, galactose => alpha-D-glucose-1P (M00632)
UDP-Gal biosynthesis, Gal => UDP-Gal (M00554)
N-glycosylation by oligosaccharyltransferase (M00072)
N-glycan precursor trimming (M00073)
F-type ATPase, eukaryotes (M00158)
V-type ATPase, eukaryotes (M00160)
Fatty acid biosynthesis, initiation (M00082)
Fatty acid biosynthesis, elongation (M00083)
Pyruvate oxidation, pyruvate => acetyl-CoA (M00307)
Fatty acid elongation in mitochondria (M00085)
beta-Oxidation (M00087)
Triacylglycerol biosynthesis (M00089)
Phosphatidylethanolamine (PE) biosynthesis, ethanolamine => PE (M00092)
Ceramide biosynthesis (M00094)
beta-Oxidation, peroxisome, VLCFA (M00861)
Heme biosynthesis, animals and fungi, glycine => heme (M00868)
Tetrahydrobiopterin biosynthesis, GTP => BH4 (M00842)
Glycogen degradation, glycogen => glucose-6P (M00855)
Lipoic acid biosynthesis, eukaryotes, octanoyl-ACP => dihydrolipoyl-H (M00882)
Lipoic acid biosynthesis, animals and bacteria, octanoyl-ACP => dihydrolipoyl-H => dihydrolipoyl-E2 (M00883)
Molybdenum cofactor biosynthesis, GTP => molybdenum cofactor (M00880)
UDP-GlcNAc biosynthesis, eukaryotes, Fru-6P => UDP-GlcNAc (M00892)
Pyrimidine deoxyribonucleotide biosynthesis, UDP => dTTP (M00938)
Proline degradation, proline => glutamate (M00970)
Proline metabolism (M00972)
Guanine ribonucleotide degradation, GMP => Urate (M00959)
Adenine ribonucleotide degradation, AMP => Urate (M00958)
GDP-L-Fuc biosynthesis, GDP-Man => GDP-L-Fuc (M01016)
GPI-anchor remodeling (M00983)
Molting hormone biosynthesis, insects, 2,22,25-trideoxyecdysone => ecdysone => 20-hydroxyecdysone (M01013)
UDP-GlcNAc biosynthesis, GlcNAc => UDP-GlcNAc (M01003)
GDP-Man biosynthesis, Man => GDP-Man (M01015)
GDP-Man biosynthesis, Fru-6P => GDP-Man (M01000)
